De Novo Triacylglycerol Biosynthesis TG(21:0/14:0/14:0) (SMP0026307, PW027182)

Organism: Homo sapiens
Category: Metabolite Pathway / Metabolic

Description
A triglyceride (TG, triacylglycerol, TAG, or triacylglyceride) is an ester derived from glycerol and three fatty acids. Triglycerides are the main constituents of body fat in humans and other animals, as well as vegetable fat. They are also present in the blood to enable the bidirectional transference of adipose fat and blood glucose from the liver, and are a major component of human skin oils. (Wikipedia) De novo biosynthesis of triglycerides is also known as the phosphatidic acid pathway, and it is mainly associated with the liver and adipose tissue. All membrane-localized enzymes are coloured dark green in the image. First, dihydroxyacetone phosphate (or glycerone phosphate) from glycolysis is used by the cytosolic enzyme glycerol-3-phosphate dehydrogenase [NAD(+)] to synthesize sn-glycerol 3-phosphate. Second, the mitochondrial outer membrane enzyme glycerol-3-phosphate acyltransferase esterifies an acyl-group to the sn-1 position of sn-glycerol 3-phosphate to form 1-acyl-sn-glycerol 3-phosphate (lysophosphatidic acid or LPA). The next three steps are localized to the endoplasmic reticulum membrane. The enzyme 1-acyl-sn-glycerol-3-phosphate acyltransferase converts LPA into phosphatidic acid (1,2-diacyl-sn-glycerol 3-phosphate) by esterifying an acyl-group to the sn-2 position of the glycerol backbone. Next, magnesium-dependent phosphatidate phosphatase catalyzes the conversion of phosphatidic acid into diacylglycerol. Last, the enzyme diacylglycerol O-acyltransferase synthesizes triacylglycerol from diacylglycerol and a fatty acyl-CoA.

Steps
1. NADH + Dihydroxyacetone phosphate + Hydrogen Ion => NAD + Glycerol 3-phosphate; catalyst: Glycerol-3-phosphate dehydrogenase [NAD(+)], cytoplasmic (GPD1)
2. Heneicosanoyl-CoA + Glycerol 3-phosphate => Coenzyme A + LPA(21:0/0:0); catalyst: Glycerol-3-phosphate acyltransferase 1, mitochondrial (GPAM)
3. LPA(21:0/0:0) + Tetradecanoyl-CoA => Coenzyme A + PA(21:0/14:0); catalyst: 1-acyl-sn-glycerol-3-phosphate acyltransferase alpha (AGPAT1)
4. Water + PA(21:0/14:0) => DG(21:0/14:0/0:0) + Phosphate; catalyst: Phosphatidate phosphatase LPIN1 (LPIN1)
5. DG(21:0/14:0/0:0) + Tetradecanoyl-CoA => Coenzyme A + TG(21:0/14:0/14:0); catalyst: Diacylglycerol O-acyltransferase 1 (DGAT1)

Linked pathways
Glycolysis via Dihydroxyacetone phosphate

Proteins
Glycerol-3-phosphate acyltransferase 1, mitochondrial (GPAM, Q9HCL2); Glycerol-3-phosphate dehydrogenase [NAD(+)], cytoplasmic (GPD1, P21695); 1-acyl-sn-glycerol-3-phosphate acyltransferase alpha (AGPAT1, Q99943); Diacylglycerol O-acyltransferase 1 (DGAT1, O75907); Phosphatidate phosphatase LPIN1 (LPIN1, Q14693)

Metabolites
Coenzyme A; DG(21:0/14:0/0:0); Dihydroxyacetone phosphate; Glycerol 3-phosphate; Heneicosanoyl-CoA; Hydrogen Ion; LPA(21:0/0:0); NAD; NADH; PA(21:0/14:0); Phosphate; TG(21:0/14:0/14:0); Tetradecanoyl-CoA; Water

References
PMID 18238778, PMID 21873652, PMID 16214399, PMID 8944226, PMID 24549054, PMID 7772607, PMID 14702039, PMID 17974005